One subsystem of Brevundimonas-naejangsanensis (paromita98/RECONSTRUCTION-OF-GENOME-SCALE-METABOLIC-MODEL), a genome-scale metabolic model of Brevundimonas naejangsanensis: 10 reactions and 2 genes.

1. GTP 7,8-8,9-dihydrolase (diphosphate-forming), EC 3.5.4.25
   3 H2O + GTP -> PPi + 3 H+ + Formate + 2,5-Diamino-6-(5'-phosphoribosylamino)-4-pyrimidineone  (cytosol)
   Genes: NZ_CP032707_1_2801646_2800579
   KEGG R00425; MetaNetX MNXR100455

2. 2,5-Diamino-6-hydroxy-4-(5-phosphoribosylamino)-pyrimidine 2-aminohydrolase, EC 3.5.4.26
   H2O + H+ + 2,5-Diamino-6-(5'-phosphoribosylamino)-4-pyrimidineone -> NH3 + 5-Amino-6--5-phosphoribosylaminouracil  (cytosol)
   KEGG R03459; MetaNetX MNXR97435

3. 5-amino-6-(5-phosphoribitylamino)uracil:NADP+ 1'-oxidoreductase, EC 1.1.1.193
   NADP + 5-Amino-6--5-phosphoribitylaminouracil <-> H+ + NADPH + 5-Amino-6--5-phosphoribosylaminouracil  (cytosol)
   KEGG R03458; MetaNetX MNXR95898

4. D-ribulose 5-phosphate formate-lyase (L-3,4-dihydroxybutan-2-one 4-phosphate-forming), EC 4.1.99.12
   D-Ribulose5-phosphate -> H+ + Formate + 3-4-dihydroxy-2-butanone4-phosphate  (cytosol)
   Genes: NZ_CP032707_1_2801640_2800576
   KEGG R07281; MetaNetX MNXR97178

5. 5-amino-6-(D-ribitylamino)uracil butanedionetransferase, EC 2.5.1.78
   4--1-D-Ribitylamino-5-aminouracil + 3-4-dihydroxy-2-butanone4-phosphate <-> 2 H2O + Phosphate + H+ + 6-7-Dimethyl-8--1-D-ribityllumazine  (cytosol)
   KEGG R04457; MetaNetX MNXR97501

6. 6,7-Dimethyl-8-(1-D-ribityl)lumazine:6,7-dimethyl-8-(1-D-ribityl)lumazine 2,3-butanediyltransferase, EC 2.5.1.9
   H+ + 2 6-7-Dimethyl-8--1-D-ribityllumazine -> Riboflavin + 4--1-D-Ribitylamino-5-aminouracil  (cytosol)
   KEGG R00066; MetaNetX MNXR103430

7. ATP:riboflavin 5'-phosphotransferase, EC 2.7.1.26
   Riboflavin + ATP -> H+ + ADP + FMN  (cytosol)
   KEGG R00549; MetaNetX MNXR103429

8. ATP:FMN adenylyltransferase, EC 2.7.7.2
   ATP + FMN <-> PPi + FAD  (cytosol)
   KEGG R00161; MetaNetX MNXR95501

9. 2,5-diamino-6-ribitylamino-4(3H)-pyrimidinone 5'-phosphate deaminase, EC 3.5.4.26
   H2O + H+ + 2,5-diamino-6-ribitylamino-4(3H)-pyrimidinone 5'-phosphate -> NH3 + 5-Amino-6--5-phosphoribitylaminouracil  (cytosol)
   KEGG R09377; MetaNetX MNXR112805

10. pyrimidine phosphatase, EC 3.1.3.104
   H2O + 5-Amino-6--5-phosphoribitylaminouracil -> Phosphate + 4--1-D-Ribitylamino-5-aminouracil  (cytosol)
   KEGG R07280; MetaNetX MNXR96145

Genes: NZ_CP032707_1_2801646_2800579, NZ_CP032707_1_2801640_2800576

Subsystem: flavin biosynthesis I (bacteria and plants)